1232659.5 (emmamglass/PATHGENN): Propanoate metabolism
Organism: Haemophilus influenzae 2019
6 reactions and 9 genes.
The model file names no subsystems; reactions are grouped by the subsystem or pathway that their identifiers have in BiGG, VMH, KEGG or MetaCyc, so a group may be only a fragment of its pathway.
Identifiers like hin:HI0180 are KEGG genes, often of other species, which seem to stand in for this genome's matching genes.

1. 2-Oxobutanoate formate lyase, EC 2.3.1.-, 2.3.1.54
   2-Oxobutyrate + CoA ⇌ Propionyl-CoA + Formate  (cytosol)
   Genes: hin:HI0180 or bhud:A6A11_07110

2. 2-oxobutanoate:ferredoxin 2-oxidoreductase (CoA-propanoylating), EC 1.2.7.1, 1.2.7.2
   CoA + 2-Oxobutyrate + 2 Oxidizedferredoxin ⇌ CO2 + H+ + Propionyl-CoA + 2 Reducedferredoxin  (cytosol)
   Genes: carg:RSJ17_19510 or mpz:Marpi_1565

3. PTAALT-RXN, EC 2.3.1.-, 2.3.1.222, 2.3.1.8
   Phosphate + Propionyl-CoA ⇌ Propionyl phosphate + CoA  (cytosol)
   Genes: hit:NTHI1374

4. ATP:propanoate phosphotransferase, EC 2.7.2.1, 2.7.2.15
   Propionate + ATP ⇌ ADP + Propionyl phosphate  (cytosol)
   Genes: hip:CGSHiEE_06020

5. Acetoacetyl-CoA:acetate CoA-transferase, EC 2.8.3.-, 2.8.3.8
   Acetate + Acetoacetyl-CoA ⇌ Acetyl-CoA + Acetoacetate  (cytosol)
   Genes: hit:NTHI0935 or hit:NTHI0934

6. Glycerone-Phosphate Phosphate-Lyase (Methylglyoxal-Forming), EC 4.2.3.3
   Glycerone-phosphate → Phosphate + 2-Oxopropanal  (cytosol)
   Genes: hit:NTHI1931